One subsystem of RA10 (SystemsBioinformatics/pub-data), a genome-scale metabolic model of Pseudomonas putida KT2440: 3 reactions and 7 genes.

1. diaminobutyrate--2-oxoglutarate transaminase;L-2,4-diaminobutyrate:2-ketoglutarate 4-aminotransferase;L-2,4-diaminobutyrate aminotransferase;diaminobutyrate-2-oxoglutarate transaminase, EC 2.6.1.76
   2-oxoglutarate + L-2,4-diaminobutanoate ⇌ L-glutamate + L-aspartate-semialdehyde  (system)
   Genes: PP_2800 or PP_4223

2. ferribactin synthase
   L-arginine + 11 ATP + 2 N5-formyl-N5-hydroxy-L-ornithine + L-2,4-diaminobutanoate + L-glutamate + L-lysine + 2 L-serine + 2 L-threonine + L-tyrosine → 11 AMP + ferribactin + 11 diphosphate + 12 H+ + H2O  (system)
   Genes: PP_4219 or PP_4220 or PP_4221 or PP_4243

3. L-ornithine 5-monooxygenase, EC 1.14.13.195
   L-ornithine + NADPH + oxygen → N5-hydroxy-L-ornithine + NADP+ + H2O  (system)
   Genes: PP_3796
   Evidence: PMID 8106324

Genes: PP_2800, PP_4223, PP_4219, PP_4220, PP_4221, PP_4243, PP_3796

Subsystem: pyoverdine I biosynthesis